AGORA 1.03 Bacteroides dorei DSM 17855: Galactose metabolism
Organism: Bacteroides dorei DSM 17855
5 reactions and 32 genes.

1. b-galactosidase, EC 3.2.1.108, 3.2.1.23
   Water + Lactose => D-Galactose + D-glucose  (cytosol)
   Genes: (483217.6.peg.1023 and 483217.6.peg.395) or (483217.6.peg.1088 and 483217.6.peg.4293) or 483217.6.peg.1136 or (483217.6.peg.134 and 483217.6.peg.4281) or 483217.6.peg.1633 or 483217.6.peg.1861 or 483217.6.peg.2100 or (483217.6.peg.2848 and 483217.6.peg.2849) or 483217.6.peg.2878 or 483217.6.peg.2882 or 483217.6.peg.2908 or 483217.6.peg.3007 or 483217.6.peg.3154 or 483217.6.peg.328 or 483217.6.peg.3309 or 483217.6.peg.3349 or (483217.6.peg.373 and 483217.6.peg.374 and 483217.6.peg.375 and 483217.6.peg.44) or 483217.6.peg.3964 or (483217.6.peg.3972 and 483217.6.peg.3973) or 483217.6.peg.638

2. Galactokinase
   ATP + D-Galactose => ADP + (2R,3R,4S,5R,6R)-3,4,5-trihydroxy-6-(hydroxymethyl)oxan-2-yl phosphate + proton  (cytosol)
   Genes: 483217.6.peg.3467

3. UDPglucose-Hexose-1-Phosphate Uridylyltransferase, EC 2.7.7.12
   (2R,3R,4S,5R,6R)-3,4,5-trihydroxy-6-(hydroxymethyl)oxan-2-yl phosphate + UDPglucose <=> D-Glucose 1-phosphate + UDP-D-galactose(2-)  (cytosol)

4. UTP-glucose-1-phosphate uridylyltransferase (irreversible), EC 2.7.7.64, 2.7.7.9
   D-Glucose 1-phosphate + proton + UTP => Diphosphate + UDPglucose  (cytosol)

5. UDPglucose 4-Epimerase, EC 5.1.3.2
   UDPglucose <=> UDP-D-galactose(2-)  (cytosol)
   Genes: 483217.6.peg.2494 or 483217.6.peg.2504 or 483217.6.peg.891